EMBL GEMs Acidipropionibacterium acidipropionici CGMCC 1 2230: Polyprenyl Metabolism
Organism: Acidipropionibacterium acidipropionici CGMCC 1 2230
4 reactions and 1 gene.
The model file names no subsystems; reactions are grouped by the subsystem or pathway that their identifiers have in BiGG, VMH, KEGG or MetaCyc, so a group may be only a fragment of its pathway.

- Farnesyl diphosphate + 7 Isopentenyl diphosphate -> 7 Diphosphate + (E,E,E,E,E,E,E,Z,Z) Decaprenyl diphosphate in the cytosol. DCPDPS, no gene assigned.
- Isopentenyl diphosphate + (E,E,E,E,E,E,E,Z,Z) Decaprenyl diphosphate -> Diphosphate + Undecaprenyl diphosphate in the cytosol. UDPDPS2, encoded by WP_076692540.1.
- Farnesyl diphosphate + 7 Isopentenyl diphosphate -> 7 Diphosphate + All trans Decaprenyl diphosphate in the cytosol. Decaprenyl synthase (EC 2.5.1.91), no gene assigned.
- Isopentenyl diphosphate + All trans Decaprenyl diphosphate -> Diphosphate + Undecaprenyl diphosphate in the cytosol. Undecaprenyl-diphosphate synthase, encoded by WP_076692540.1.